AGORA2 Klebsiella pneumoniae subsp pneumoniae LZ: Exchange and demand reactions
Organism: Klebsiella pneumoniae subsp pneumoniae LZ
2 reactions.

Boundary reactions, cytoplasm, leaves the system: N-Methyl-2-oxoglutaramate.

Boundary reactions, extracellular, both ways: mucolactone.